Vitamin B6 metabolism in an organism or community that the file does not name
Subsystem of S59_minglc_871_04-11-2021 (andreas-wagner-uzh/community-assembly-2022), a genome-scale metabolic model of an organism or community that the file does not name. It holds 3 reactions.
The model file names no subsystems; reactions are grouped by the subsystem or pathway that their identifiers have in BiGG, VMH, KEGG or MetaCyc, so a group may be only a fragment of its pathway.

1. NAD-dependent threonine 4-phosphate dehydrogenase (R05681)
   NAD + 4-(Phosphonooxy)-threonine => NADH + H+ + 2-Amino-3-oxo-4-phosphonooxybutyrate  (cytosol)

2. Pyridoxamine-5'-phosphate:2-oxoglutarate aminotransferase (R01580)
   2-Oxoglutarate + pyam5p <=> Pyridoxal phosphate + glu-D  (cytosol)

3. Pyridoxamine-5'-phosphate:oxygen oxidoreductase (deaminating) (R00277)
   H2O + O2 + pyam5p => NH3 + Pyridoxal phosphate + H2O2  (cytosol)